Nitrogen Metabolism in Yarrowia lipolytica CLIB122
Subsystem of Model Exported from COBRA Toolbox (hongzhonglu/Unified_Yeast_GEMs_Database), a genome-scale metabolic model of Yarrowia lipolytica CLIB122. It holds 3 reactions and 3 genes.

1. nitrilase, EC 3.5.5.1
   2 H2O + Indole 3 acetonitrile → Indole 3 acetate + Ammonium  (cytoplasm)
   Genes: COBRAProtein469 or COBRAProtein470

2. urea carboxylase, EC 6.3.4.6
   ATP + Bicarbonate + Urea ⇌ H + Phosphate + ADP + Allophanate  (cytoplasm)
   Genes: COBRAProtein97

3. allophanate hydrolase, EC 3.5.1.54
   H2O + 3 H + Allophanate → 2 CO2 + 2 Ammonium  (cytoplasm)
   Genes: COBRAProtein97

Genes: COBRAProtein97, COBRAProtein469, COBRAProtein470